# De Novo Triacylglycerol Biosynthesis TG(14:0/18:1(11Z)/20:3(5Z,8Z,11Z)) (SMP0088083, PW089102)

Organism: Rattus norvegicus
Category: Metabolic
Propagated by homology from PW017324

## Summary
A triglyceride (TG, triacylglycerol, TAG, or triacylglyceride) is an ester derived from glycerol and three fatty acids. Triglycerides are the main constituents of body fat in humans and other animals, as well as vegetable fat. They are also present in the blood to enable the bidirectional transference of adipose fat and blood glucose from the liver, and are a major component of human skin oils (Wikipedia). De novo biosynthesis of triglycerides is also known as the phosphatidic acid pathway, and it is mainly associated with the liver and adipose tissue. All membrane-localized enzymes are coloured dark green in the image. First, dihydroxyacetone phosphate (or glycerone phosphate) from glycolysis is used by the cytosolic enzyme glycerol-3-phosphate dehydrogenase [NAD(+)] to synthesize sn-glycerol 3-phosphate. Second, the mitochondrial outer membrane enzyme glycerol-3-phosphate acyltransferase esterifies an acyl-group to the sn-1 position of sn-glycerol 3-phosphate to form 1-acyl-sn-glycerol 3-phosphate (lysophosphatidic acid or LPA). The next three steps are localized to the endoplasmic reticulum membrane. The enzyme 1-acyl-sn-glycerol-3-phosphate acyltransferase converts LPA into phosphatidic acid (1,2-diacyl-sn-glycerol 3-phosphate) by esterifying an acyl-group to the sn-2 position of the glycerol backbone. Next, magnesium-dependent phosphatidate phosphatase catalyzes the conversion of phosphatidic acid into diacylglycerol. Last, the enzyme diacylglycerol O-acyltransferase synthesizes triacylglycerol from diacylglycerol and a fatty acyl-CoA.

## Steps
1. NADH + Dihydroxyacetone phosphate + Hydrogen Ion => NAD + Glycerol 3-phosphate; catalysed by Glycerol-3-phosphate dehydrogenase [NAD(+)], cytoplasmic (Gpd1l)
2. Tetradecanoyl-CoA + Glycerol 3-phosphate => Coenzyme A + LPA(14:0/0:0); catalysed by Glycerol-3-phosphate acyltransferase 2, mitochondrial (Gpat2)
3. Transport: LPA(14:0/0:0) [Mitochondrial Outer Membrane] => LPA(14:0/0:0) [Endoplasmic Reticulum Membrane]
4. LPA(14:0/0:0) + cis-Vaccenoyl-CoA => Coenzyme A + PA(14:0/18:1(11Z)); catalysed by 1-acylglycerol-3-phosphate O-acyltransferase 1
5. Water + PA(14:0/18:1(11Z)) => DG(14:0/18:1(11Z)/0:0) + Phosphate; catalysed by Lipin 2
6. DG(14:0/18:1(11Z)/0:0) + Meadoyl-CoA => Coenzyme A + TG(14:0/18:1(11Z)/20:3(5Z,8Z,11Z)); catalysed by Diacylglycerol O-acyltransferase (Dgat1)

## Linked pathways
Glycolysis via Dihydroxyacetone phosphate

## Proteins
Glycerol-3-phosphate dehydrogenase [NAD(+)] (Gpd1l, D3ZAP9); Glycerol-3-phosphate acyltransferase 2, mitochondrial (Gpat2, D3ZI76); 1-acylglycerol-3-phosphate O-acyltransferase 1; Lipin 2; Diacylglycerol O-acyltransferase 1 (Dgat1, Q9ERM3)

## Metabolites
Coenzyme A; DG(14:0/18:1(11Z)/0:0); Dihydroxyacetone phosphate; Glycerol 3-phosphate; Hydrogen Ion; LPA(14:0/0:0); Meadoyl-CoA; NAD; NADH; PA(14:0/18:1(11Z)); Phosphate; TG(14:0/18:1(11Z)/20:3(5Z,8Z,11Z)); Tetradecanoyl-CoA; Water; cis-Vaccenoyl-CoA